Galactose metabolism in Cutibacterium acnes HL110PA1
Subsystem of AGORA2 Cutibacterium acnes HL110PA1, a genome-scale metabolic model of Cutibacterium acnes HL110PA1, version 2.01. It holds 8 reactions and 12 genes.

1. 2-dehydro-3-deoxy-6-phosphogalactonate aldolase, EC 4.1.2.21
   2-Dehydro-3-deoxy-D-galactonate 6-phosphate ⇌ Glyceraldehyde 3-phosphate + Pyruvate  (cytosol)
   Genes: HMPREF9575_RS05860 or WP_002517487.1

2. 3-Ketolactose galactohydrolase
   3-Ketolactose + H2O ⇌ 3-Keto-beta-D-galactose + beta D-glucose  (cytosol)
   Genes: WP_002516535.1 or HMPREF9575_RS08060

3. b-galactosidase, EC 3.2.1.23
   H2O + Lactose → D-Galactose + D-glucose  (cytosol)
   Genes: (HMPREF9575_RS08060 or WP_002516535.1) or (HMPREF9575_RS08060 or WP_002516535.1)

4. Galactokinase, EC 2.7.1.6
   ATP + D-Galactose → ADP + D-galactopyranose 1-phosphate + H+  (cytosol)
   Genes: WP_002526088.1 or HMPREF9575_RS10800 or WP_002522655.1 or HMPREF9575_RS04100

5. UDPglucose-Hexose-1-Phosphate Uridylyltransferase, EC 2.7.7.12
   D-galactopyranose 1-phosphate + UDPglucose ⇌ D-Glucose 1-phosphate + UDP-D-galactose(2-)  (cytosol)

6. UTP-Glucose-1-Phosphate Uridylyltransferase, EC 2.7.7.9
   D-Glucose 1-phosphate + H+ + UTP ⇌ Diphosphate + UDPglucose  (cytosol)
   Genes: HMPREF9575_RS06840 or WP_002516708.1

7. UDPglucose 4-Epimerase, EC 5.1.3.2
   UDPglucose ⇌ UDP-D-galactose(2-)  (cytosol)
   Genes: HMPREF9575_RS04845

8. 1,4-Lactone hydroxyacylhydrolase
   1,4-Lactone + H2O ⇌ 4-Hydroxyacid + H+  (cytosol)
   Genes: WP_002524074.1

Genes: HMPREF9575_RS05860, WP_002517487.1, WP_002526088.1, HMPREF9575_RS10800, WP_002522655.1, HMPREF9575_RS04100, HMPREF9575_RS06840, WP_002516708.1, WP_002516535.1, HMPREF9575_RS08060, WP_002524074.1, HMPREF9575_RS04845